Pathway: Selenocompound metabolism - Bacillus sp. YP1
KEGG pathway bacy00450
Organism: Bacillus sp. YP1 (Prokaryotes > Bacteria > Bacilli > Bacillus)
Genes are placed on KEGG's reference pathway by orthology. The organism may not use every step.
Class: Metabolism > Metabolism of other amino acids

Reactions:
L-Selenocysteine => L-Alanine + Hydrogen selenide. L-Selenocysteine + Reduced acceptor <=> Hydrogen selenide + L-Alanine + Acceptor (R03599, EC 4.4.1.16). Catalysed by cysteine desulfurase / selenocysteine lyase: QF06_14670.
Selenate => Adenylyl selenate. ATP + Selenate <=> Diphosphate + Adenylyl selenate (R04929, EC 2.7.7.4). Catalysed by sulfate adenylyltransferase: sat (QF06_04395), sat (QF06_06820).
L-Selenocysteine => L-Selenocystathionine. O-Phosphorylhomoserine + L-Selenocysteine <=> L-Selenocystathionine + Orthophosphate (R04944, EC 2.5.1.48). Catalysed by cystathionine gamma-synthase: QF06_04890.
L-Selenocystathionine => Selenohomocysteine. L-Selenocystathionine + H2O <=> Selenohomocysteine + Ammonia + Pyruvate (R04941, EC 4.4.1.13). Catalysed by cysteine-S-conjugate beta-lyase: QF06_04895; cysteine-S-conjugate beta-lyase: QF06_14045.
Selenohomocysteine => L-Selenomethionine. Selenohomocysteine + 5-Methyltetrahydropteroyltri-L-glutamate <=> L-Selenomethionine + Tetrahydropteroyltri-L-glutamate (R09365, EC 2.1.1.13, 2.1.1.14). Catalysed by 5-methyltetrahydropteroyltriglutamate--homocysteine methyltransferase: QF06_05610; methionine synthase / methylenetetrahydrofolate reductase (NADH): QF06_04440.
L-Selenomethionine => Selenomethionyl-tRNA(Met). ATP + L-Selenomethionine + tRNA(Met) <=> AMP + Diphosphate + Selenomethionyl-tRNA(Met) (R04773, EC 6.1.1.10). Catalysed by methionyl-tRNA synthetase: QF06_19195.
L-Selenocysteine => L-Selenocystathionine. O-Succinyl-L-homoserine + L-Selenocysteine <=> L-Selenocystathionine + Succinate (R04946, EC 2.5.1.48). Catalysed by cystathionine gamma-synthase: QF06_04890.
Selenite => Hydrogen selenide. Hydrogen selenide + 3 NADP+ + 3 H2O <=> Selenite + 3 NADPH + 5 H+ (R03596, EC 1.8.1.9). Catalysed by thioredoxin reductase (NADPH): QF06_15780.
Methylselenic acid => Methaneselenol. 2 NADPH + 2 H+ + Methylselenic acid <=> 2 NADP+ + 2 H2O + Methaneselenol (R09372, EC 1.8.1.9). Catalysed by thioredoxin reductase (NADPH): QF06_15780.
